Glycerophospholipid metabolism - Neisseria meningitidis M04-240196 (serogroup B)
KEGG pathway nmq00564
Organism: Neisseria meningitidis M04-240196 (serogroup B) (Prokaryotes > Bacteria > Betaproteobacteria > Neisseria)
Derived from the reference map by orthology, which does not show that the pathway is active here.
Class: Metabolism > Lipid metabolism

Phosphatidylethanolamine (PE) biosynthesis, PA => PS => PE (module M00093, complete in this genome)
(1) Phosphatidate => CDP-diacylglycerol. CTP + Phosphatidate <=> Diphosphate + CDP-diacylglycerol (R01799, EC 2.7.7.41). Catalysed by phosphatidate cytidylyltransferase: cdsA (NMBM04240196_0192).
(2) CDP-diacylglycerol => Phosphatidylserine. CDP-diacylglycerol + L-Serine <=> CMP + Phosphatidylserine (R01800, EC 2.7.8.8). Catalysed by CDP-diacylglycerol---serine O-phosphatidyltransferase: pssA (NMBM04240196_0885).
(3) Phosphatidylserine => Phosphatidylethanolamine. Phosphatidylserine <=> Phosphatidylethanolamine + CO2 (R02055, EC 4.1.1.65). Catalysed by phosphatidylserine decarboxylase: psd (NMBM04240196_1199).

Further reactions
1,2-Diacyl-sn-glycerol => Phosphatidate. ATP + 1,2-Diacyl-sn-glycerol <=> ADP + Phosphatidate (R02240, EC 2.7.1.107). Catalysed by diacylglycerol kinase (ATP): dgkA (NMBM04240196_0671).
sn-Glycerol 3-phosphate <=> Glycerone phosphate. sn-Glycerol 3-phosphate + NAD+ <=> Glycerone phosphate + NADH + H+ (R00842, EC 1.1.1.94). Catalysed by glycerol-3-phosphate dehydrogenase (NAD(P)+): gpsA (NMBM04240196_2002).
1-Acyl-sn-glycerol 3-phosphate => Phosphatidate. Phosphatidate + CoA <=> 1-Acyl-sn-glycerol 3-phosphate + Acyl-CoA (R02241, EC 2.3.1.51). Catalysed by 1-acyl-sn-glycerol-3-phosphate acyltransferase: plsC (NMBM04240196_0908), NMBM04240196_1975.
sn-Glycerol 3-phosphate <=> Glycerone phosphate. sn-Glycerol 3-phosphate + NADP+ <=> Glycerone phosphate + NADPH + H+ (R00844, EC 1.1.1.94). Catalysed by glycerol-3-phosphate dehydrogenase (NAD(P)+): gpsA.
sn-Glycerol 3-phosphate => 1-Acyl-sn-glycerol 3-phosphate. Acyl phosphate + sn-Glycerol 3-phosphate <=> 1-Acyl-sn-glycerol 3-phosphate + Orthophosphate (R12241, EC 2.3.1.275). Catalysed by acyl phosphate:glycerol-3-phosphate acyltransferase: NMBM04240196_1101.
CDP-diacylglycerol => Phosphatidylglycerophosphate. CDP-diacylglycerol + sn-Glycerol 3-phosphate <=> CMP + Phosphatidylglycerophosphate (R01801, EC 2.7.8.5). Catalysed by CDP-diacylglycerol---glycerol-3-phosphate 3-phosphatidyltransferase: pgsA (NMBM04240196_0634).
Phosphatidylglycerophosphate => Phosphatidylglycerol. Phosphatidylglycerophosphate + H2O <=> Phosphatidylglycerol + Orthophosphate (R02029, EC 3.1.3.27). Catalysed by phosphatidylglycerophosphatase A: NMBM04240196_0394.
Phosphatidylglycerol => Cardiolipin. Phosphatidylglycerol + Phosphatidylethanolamine <=> Cardiolipin + Ethanolamine (R11062, EC 2.7.8.-). Catalysed by cardiolipin synthase C: NMBM04240196_0783.

Modules complete in this genome
Phosphatidylethanolamine (PE) biosynthesis, PA => PS => PE (M00093)
